# Peroxisome - Cobetia sp. cqz5-12
KEGG pathway cobc04146
Organism: Cobetia sp. cqz5-12 (Prokaryotes > Bacteria > other Gammaproteobacteria > Cobetia)
Genes are placed on KEGG's reference pathway by orthology. The organism may not use every step.
Only part of this genome's gene assignments is listed here.
Class: Cellular Processes > Transport and catabolism

Peroxisomes are essential organelles that play a key role in redox signalling and lipid homeostasis. They contribute to many crucial metabolic processes such as fatty acid oxidation, biosynthesis of ether lipids and free radical detoxification. The biogenesis of peroxisomes starts with the early peroxins PEX3, PEX16 and PEX19 and proceeds via several steps. The import of membrane proteins into peroxisomes needs PEX19 for recognition, targeting and insertion via docking at PEX3. Matrix proteins in the cytosol are recognized by peroxisomal targeting signals (PTS) and transported to the docking complex at the peroxisomal membrane. Peroxisomes' deficiencies lead to severe and often fatal inherited peroxisomal disorders (PD). PDs are usually classified in two groups. The first group is disorders of peroxisome biogenesis which include Zellweger syndrome, and the second group is single peroxisomal enzyme deficiencies.

## Genes
* F8A90_13750: NADP-dependent isocitrate dehydrogenase [K00031; EC 1.1.1.42]
* F8A90_09605: malonyl-CoA decarboxylase [K01578; EC 4.1.1.9]
* F8A90_12700: hydroxymethylglutaryl-CoA lyase [K01640; EC 4.1.3.4]
* F8A90_02680: AMP-binding protein [K01897; EC 6.2.1.3]
* F8A90_08655: AMP-binding protein [K01897; EC 6.2.1.3]
* nudC (F8A90_08155): (GenBank) NAD(+) diphosphatase [K03426; EC 3.6.1.22]
* katE (F8A90_02645): (GenBank) catalase HPII [K03781; EC 1.11.1.6]
* F8A90_02650: catalase [K03781; EC 1.11.1.6]
* F8A90_10815: catalase [K03781; EC 1.11.1.6]
* F8A90_08820: superoxide dismutase [Fe] [K04564; EC 1.15.1.1]
* F8A90_16915: superoxide dismutase [K04565; EC 1.15.1.1]
